One subsystem of Path2Models BMID000000142772, a genome-scale metabolic model of Pseudomonas stutzeri RCH2: 7 reactions and 12 genes.
The model assigns no subsystems; reactions are grouped by the KEGG pathway of their KEGG reaction, so a group may be only a fragment of its pathway. Arrows are two-way because the pipeline did not curate directions.

- H2O + L-glutamine zwitterion <=> NH4(+) + L-glutamate in the intracellular. L-Glutamine amidohydrolase (EC 1.4.1.13, 1.4.7.1, 3.5.1.2, 3.5.1.38, 4.3.3.6, 6.3.5.4, 6.3.5.5), encoded by Psest_4081 or Psest_2367 or Psest_3928 or Psest_4286 or Psest_4288. KEGG R00256.
- H2O + NAD(+) + L-glutamate <=> H(+) + NADH(2-) + NH4(+) + 2-oxoglutarate in the intracellular. L-glutamate:NAD+ oxidoreductase (deaminating) (EC 1.4.1.2, 1.4.1.3, 1.4.1.4), encoded by Psest_1944 or Psest_3438 or Psest_3710 or Psest_3711. KEGG R00243.
- H2O + NADP(+) + L-glutamate <=> H(+) + NH4(+) + 2-oxoglutarate + NADPH in the intracellular. L-Glutamate:NADP+ oxidoreductase (deaminating) (EC 1.4.1.13, 1.4.1.2, 1.4.1.3, 1.4.1.4), encoded by Psest_3438 or Psest_1944 or Psest_3710 or Psest_3711. KEGG R00248.
- NH4(+) + D-glutamate <=> D-glutamine + H2O in the intracellular. D-Glutamine amidohydrolase (EC 3.5.1.2, 3.5.1.35, 3.5.1.38), encoded by Psest_4081. KEGG R01579.
- L-glutamate <=> D-glutamate in the intracellular. glutamate racemase (EC 5.1.1.3), encoded by Psest_1116. KEGG R00260.
- H(+) + ADP + phosphate + UDP-N-acetylmuramoyl-L-alanyl-D-glutamate(4-) <=> UDP-N-acetylmuramoyl-L-alaninate(3-) + ATP + D-glutamate in the intracellular. UDP-N-acetylmuramoyl-L-alanine:D-glutamate ligase(ADP-forming) (EC 6.3.2.9), encoded by Psest_3261. KEGG R02783.
- H(+) + UDP-N-acetylmuramoyl-L-alaninate(3-) + ADP + phosphate <=> ATP + L-alanine zwitterion + UDP-N-acetyl-alpha-D-muramate in the intracellular. UDP-N-acetylmuramate:L-alanine ligase (ADP-forming) (EC 6.3.2.8), encoded by Psest_3258. KEGG R03193.

Subsystem: D-Glutamine and D-glutamate metabolism